One subsystem of Path2Models BMID000000142491, a genome-scale metabolic model of Streptococcus pneumoniae SPNA45: 5 reactions and 9 genes.
The model assigns no subsystems; reactions are grouped by the KEGG pathway of their KEGG reaction, so a group may be only a fragment of its pathway. Arrows are two-way because the pipeline did not curate directions.

1. Acetyl-CoA:carbon-dioxide ligase (ADP-forming), EC 6.4.1.2
   H(+) + malonyl-CoA(5-) + ADP + phosphate <=> acetyl-CoA(4-) + ATP + bicarbonate  (intracellular)
   Genes: SPNA45_01627 or SPNA45_01628 or SPNA45_01629 or SPNA45_01631

2. ATP:propanoate phosphotransferase, EC 2.7.2.1, 2.7.2.15
   ATP + propionate <=> propanoyl phosphate + ADP  (intracellular)
   Genes: SPNA45_00178

3. propanoyl-CoA:phosphate propanoyltransferase, EC 2.3.1.8, 2.3.1.n10
   CoA + propanoyl phosphate <=> propionyl-CoA(4-) + phosphate  (intracellular)
   Genes: SPNA45_01393

4. propanoyl-CoA:formate C-propanoyltransferase, EC 2.3.1.54
   formate + propionyl-CoA(4-) <=> CoA + 2-oxobutanoate  (intracellular)
   Genes: SPNA45_01599 or SPNA45_01781

5. 2-Hydroxybutyrate:NAD+ oxidoreductase, EC 1.1.1.27
   H(+) + NADH(2-) + 2-oxobutanoate <=> 2-hydroxybutyrate + NAD(+)  (intracellular)
   Genes: SPNA45_00968

Subsystem: Propanoate metabolism